One subsystem of AGORA2 Lachnoclostridium nov ERR1022276, a genome-scale metabolic model of Lachnoclostridium nov ERR1022276, version 2.01: 9 reactions and 12 genes.
Reactions are grouped by the subsystem they have in other AGORA2 strains.

reaction | equation | compartment | EC | gene rule | PMID
4-amino-5-hydroxymethyl-2-methylpyrimidine synthetase | 5-amino-1-(5-phospho-D-ribosyl)imidazole + H2O → 4-Amino-5-hydroxymethyl-2-methylpyrimidine + glycolaldehyde + 0.5 O2 + phosphate | cytoplasm | - | ERR1022276.contigs.RAST.CDS.386 | -
hydroxymethylpyrimidine kinase (ATP) | 4-Amino-5-hydroxymethyl-2-methylpyrimidine + ATP → 4-Amino-2-methyl-5-phosphomethylpyrimidine + ADP + H+ | cytoplasm | 2.7.1.49 | ERR1022276.contigs.RAST.CDS.523 | -
phosphomethylpyrimidine kinase | 4-Amino-2-methyl-5-phosphomethylpyrimidine + ATP → 2-Methyl-4-amino-5-hydroxymethylpyrimidine diphosphate + ADP | cytoplasm | 2.7.4.7 | ERR1022276.contigs.RAST.CDS.523 | -
thiamine-phosphate diphosphorylase | 2-Methyl-4-amino-5-hydroxymethylpyrimidine diphosphate + 4-Methyl-5-(2-phosphoethyl)-thiazole + H+ → Diphosphate + Thiamin monophosphate | cytoplasm | 2.5.1.3 | ERR1022276.contigs.RAST.CDS.521 | -
thiamine-phosphate kinase | ATP + Thiamin monophosphate → ADP + Thiamine diphosphate | cytoplasm | 2.7.4.16 | ERR1022276.contigs.RAST.CDS.349 | -
4-amino-2-methyl-5-phosphomethylpyrimidine synthetase | 5-amino-1-(5-phospho-D-ribosyl)imidazole + H2O + NAD+ → 4-Amino-2-methyl-5-phosphomethylpyrimidine + 2 Formate + 3 H+ + NADH | cytoplasm | - | - | -
hydroxyethylthiazole kinase | 4-Methyl-5-(2-hydroxyethyl)-thiazole + ATP → 4-Methyl-5-(2-phosphoethyl)-thiazole + ADP + H+ | cytoplasm | 2.7.1.50 | ERR1022276.contigs.RAST.CDS.520 | -
thiazole phosphate synthesis | ATP + L-cysteine + 1-deoxy-D-xylulose 5-phosphate + L-tyrosine → 4-Hydroxy-benzyl alcohol + 4-Methyl-5-(2-phosphoethyl)-thiazole + L-alanine + AMP + CO2 + H2O + H+ + Diphosphate | cytoplasm | - | unknown gene and ERR1022276.contigs.RAST.CDS.1014 and ERR1022276.contigs.RAST.CDS.1855 and (ERR1022276.contigs.RAST.CDS.2790 or ERR1022276.contigs.RAST.CDS.1338 or ERR1022276.contigs.RAST.CDS.2641 or ERR1022276.contigs.RAST.CDS.1054) and unknown genes | -
Thiamin Pyrophosphokinase (Ec 2.7.6.2) | ATP + Thiamin → AMP + H+ + Thiamine diphosphate | cytoplasm | 2.7.6.2 | ERR1022276.contigs.RAST.CDS.1391 | -

Subsystem: Thiamine metabolism